Exchange and demand reactions in Faecalibacterium taiwanense
Subsystem of faecalibacterium_taiwanense (brovolia/bacmodel), a genome-scale metabolic model of Faecalibacterium taiwanense. It holds 3 reactions.

Boundary reactions, extracellular space, both ways: 5-Dehydro-D-gluconate; Propanoyl phosphate.
Boundary reactions, cytosol, leaves the system: 4-hydroxy-5-methyl-3(2H)-furanone.